# Gluconeogenesis from L-Malic Acid (SMP0399234)

Organism: Campylobacter coli JV20
Category: Metabolite Pathway / Metabolic
Propagated by homology from SMP0000839

## Summary
Gluconeogenesis from L-malic acid starts from the introduction of L-malic acid into cytoplasm either through a C4 dicarboxylate / orotate:H+ symporter or a dicarboxylate transporter (succinic acid antiporter). L-malic acid is then metabolized through 3 possible ways: NAD driven malate dehydrogenase resulting in oxalacetic acid, NADP driven malate dehydrogenase B resulting pyruvic acid or malate dehydrogenase, NAD-requiring resulting in pyruvic acid. Oxalacetic acid is processed by phosphoenolpyruvate carboxykinase (ATP driven) while pyruvic acid is processed by phosphoenolpyruvate synthetase resulting in phosphoenolpyruvic acid. This compound is dehydrated by enolase resulting in an 2-phosphoglyceric acid which is then isomerized by 2,3-bisphosphoglycerate-independent phosphoglycerate mutase resulting in a 3-phosphoglyceric acid which is phosphorylated by an ATP driven phosphoglycerate kinase resulting in a glyceric acid 1,3-biphosphate. This compound undergoes an NADH driven glyceraldehyde 3-phosphate dehydrogenase reaction resulting in a D-Glyceraldehyde 3-phosphate which is first isomerized into dihydroxyacetone phosphate through an triosephosphate isomerase. D-glyceraldehyde 3-phosphate and Dihydroxyacetone phosphate react through a fructose biphosphate aldolase protein complex resulting in a fructose 1,6-biphosphate. Fructose 1,6-biphosphateis is metabolized by a fructose-1,6-bisphosphatase resulting in a Beta-D-fructofuranose 6-phosphate which is then isomerized into a Beta-D-glucose 6-phosphate through a glucose-6-phosphate isomerase.